Organism: Bos taurus
Category: Metabolic
Propagated by homology from PW034241

Summary:
A triglyceride (TG, triacylglycerol, TAG, or triacylglyceride) is an ester derived from glycerol and three fatty acids. Triglycerides are the main constituents of body fat in humans and other animals, as well as vegetable fat. They are also present in the blood to enable the bidirectional transference of adipose fat and blood glucose from the liver, and are a major component of human skin oils (Wikipedia). De novo biosynthesis of triglycerides is also known as the phosphatidic acid pathway, and it is mainly associated with the liver and adipose tissue. All membrane-localized enzymes are coloured dark green in the image. First, dihydroxyacetone phosphate (or glycerone phosphate) from glycolysis is used by the cytosolic enzyme glycerol-3-phosphate dehydrogenase [NAD(+)] to synthesize sn-glycerol 3-phosphate. Second, the mitochondrial outer membrane enzyme glycerol-3-phosphate acyltransferase esterifies an acyl-group to the sn-1 position of sn-glycerol 3-phosphate to form 1-acyl-sn-glycerol 3-phosphate (lysophosphatidic acid or LPA). The next three steps are localized to the endoplasmic reticulum membrane. The enzyme 1-acyl-sn-glycerol-3-phosphate acyltransferase converts LPA into phosphatidic acid (1,2-diacyl-sn-glycerol 3-phosphate) by esterifying an acyl-group to the sn-2 position of the glycerol backbone. Next, magnesium-dependent phosphatidate phosphatase catalyzes the conversion of phosphatidic acid into diacylglycerol. Last, the enzyme diacylglycerol O-acyltransferase synthesizes triacylglycerol from diacylglycerol and a fatty acyl-CoA.

Proteins:
Glycerol-3-phosphate dehydrogenase [NAD(+)], cytoplasmic (GPD1, Q5EA88); Dihydroxyacetone phosphate acyltransferase (GNPAT, A4IF87); Lipin 1 (LPIN1, E1BPE8); Diacylglycerol O-acyltransferase 1 (DGAT1, Q8MK44); 1-acyl-sn-glycerol-3-phosphate acyltransferase alpha (AGPAT1, Q95JH2)

Metabolites:
Coenzyme A; DG(18:3(6Z,9Z,12Z)/20:2(11Z,14Z)/0:0); Dihydroxyacetone phosphate; Docosahexaenoyl-CoA; Eicosadienoyl-CoA; Glycerol 3-phosphate; Hydrogen Ion; LPA(18:3(6Z,9Z,12Z)/0:0); NAD; NADH; PA(18:3(6Z,9Z,12Z)/20:2(11Z,14Z)); Phosphate; TG(18:3(6Z,9Z,12Z)/20:2(11Z,14Z)/22:6(4Z,7Z,10Z,13Z,16Z,19Z)); Water; gamma-Linolenoyl-CoA

Reactions and transport:
1. NADH + Dihydroxyacetone phosphate + Hydrogen Ion => NAD + Glycerol 3-phosphate; catalyst: Glycerol-3-phosphate dehydrogenase [NAD(+)], cytoplasmic (GPD1)
2. gamma-Linolenoyl-CoA + Glycerol 3-phosphate => Coenzyme A + LPA(18:3(6Z,9Z,12Z)/0:0); catalyst: Dihydroxyacetone phosphate acyltransferase (GNPAT)
3. Transport: LPA(18:3(6Z,9Z,12Z)/0:0) [Mitochondrial Outer Membrane] => LPA(18:3(6Z,9Z,12Z)/0:0) [Endoplasmic Reticulum Membrane]
4. LPA(18:3(6Z,9Z,12Z)/0:0) + Eicosadienoyl-CoA => Coenzyme A + PA(18:3(6Z,9Z,12Z)/20:2(11Z,14Z)); catalyst: 1-acyl-sn-glycerol-3-phosphate acyltransferase alpha (AGPAT1)
5. PA(18:3(6Z,9Z,12Z)/20:2(11Z,14Z)) + Water => DG(18:3(6Z,9Z,12Z)/20:2(11Z,14Z)/0:0) + Phosphate; catalyst: Lipin 1 (LPIN1)
6. Docosahexaenoyl-CoA + DG(18:3(6Z,9Z,12Z)/20:2(11Z,14Z)/0:0) => Coenzyme A + TG(18:3(6Z,9Z,12Z)/20:2(11Z,14Z)/22:6(4Z,7Z,10Z,13Z,16Z,19Z)); catalyst: Diacylglycerol O-acyltransferase 1 (DGAT1)

Linked pathways:
Glycolysis via Dihydroxyacetone phosphate

References:
PMID 8944226

Pathway: De Novo Triacylglycerol Biosynthesis TG(18:3(6Z,9Z,12Z)/20:2(11Z,14Z)/22:6(4Z,7Z,10Z,13Z,16Z,19Z)) (SMP0075713, PW076729)